One subsystem of AGORA2 Escherichia coli KTE209, a genome-scale metabolic model of Escherichia coli KTE209, version 2.01: 9 reactions and 20 genes.

- 3,4-Dihydroxymandelaldehyde + H+ + NADH <=> 3,4-Dihydroxyphenylethyleneglycol + NAD+ in the cytosol. 3, 4-Dihydroxyphenylethyleneglycol:NAD+ Oxidoreductase (EC 1.1.1.1), encoded by WP_001528388.1 or A15S_RS13490 or A15S_RS07435 or WP_000234746.1 or A15S_RS03640 or A15S_RS11135 or WP_000737369.1 or A15S_RS04530 or A15S_RS08850 or A15S_RS15090.
- L-Arogenate + NAD+ <=> CO2 + NADH + L-tyrosine in the cytosol. Arogenate dehydrogenase (NAD+) (EC 1.3.1.43), encoded by 1181755.3.617_10_23.peg.
- S-Adenosyl-L-methionine + NADPH + L-tyrosine <=> 5-Deoxyadenosine + H+ + Iminoglycine + L-methionine + NADP+ + p-Cresol in the cytosol. 2-iminoacetate synthase, encoded by 1181755.3.2181.peg.
- 2-Oxoglutarate + L-tyrosine <=> 3-(4-hydroxyphenyl)pyruvate + L-glutamate in the cytosol. Tyrosine Transaminase (EC 2.6.1.1, 2.6.1.5, 2.6.1.57, 2.6.1.9), encoded by 1181755.3.2259_16.peg or 1181755.3.24_20.peg or 1181755.3.3611_21.peg or 1181755.3.654_21.peg.
- 3-(4-hydroxyphenyl)pyruvate + O2 => CO2 + homogentisate in the cytosol. 4-Hydroxyphenylpyruvate:Oxygen Oxidoreductase (EC 1.13.11.27), encoded by A15S_RS11435 or A15S_RS11435.
- 2 3-(4-hydroxyphenyl)pyruvate + O2 => 2 4-hydroxyphenylacetate + 2 CO2 in the cytosol. 4-Hydroxyphenylpyruvate:oxygen oxidoreductase (decarboxylating), encoded by WP_000815365.1.
- Maleylpyruvate <=> 3-Fumarylpyruvate in the cytosol. 3-Maleylpyruvate cis-trans-isomerase, encoded by WP_000861334.1.
- NAD+ + Prephenate => 3-(4-hydroxyphenyl)pyruvate + CO2 + NADH in the cytosol. prephenate dehydrogenase (EC 1.3.1.12), encoded by 1181755.3.617_10_23.peg.
- NADP+ + Prephenate => 3-(4-hydroxyphenyl)pyruvate + CO2 + NADPH in the cytosol. PrephenateNADP+ oxidoreductase(decarboxylating) (EC 1.3.1.13), encoded by A15S_RS20345.

Genes: 1181755.3.2181.peg, WP_001528388.1, A15S_RS13490, A15S_RS07435, WP_000234746.1, A15S_RS03640, A15S_RS11135, WP_000737369.1, A15S_RS04530, A15S_RS08850, A15S_RS15090, A15S_RS11435, WP_000815365.1, 1181755.3.617_10_23.peg, WP_000861334.1, A15S_RS20345, 1181755.3.2259_16.peg, 1181755.3.24_20.peg, 1181755.3.3611_21.peg, 1181755.3.654_21.peg

Subsystem: Tyrosine metabolism